One subsystem of iJN678_Published (opencobra/cobratoolbox), a genome-scale metabolic model of Synechocystis sp. PCC 6803: 3 reactions and 4 genes.

- D-Glucose 6-phosphate + Nicotinamide adenine dinucleotide phosphate => H+ + Nicotinamide adenine dinucleotide phosphate - reduced + 6-phospho-D-glucono-1,5-lactone in the cytosol. beta-D-Glucose-6-phosphate NADP+ 1-oxoreductase (EC 1.1.1.49), encoded by slr1843.
- Hydrogen peroxide + 2 Reduced glutathione <=> 2 H2O + Oxidized glutathione in the cytosol. glutathione peridoxase (EC 1.11.1.9), encoded by slr1992 or slr1171.
- H2O + Reduced glutathione => L-Glutamate + Cys-Gly in the cytosol. glutathione hydralase (periplasmic) (EC 2.3.2.2), encoded by slr1269.

Subsystem: Glutathione metabolism